A KEGG organism pathway
Organism: Bordetella genomosp. 13 (Prokaryotes > Bacteria > Betaproteobacteria > Bordetella)
Genes are placed on KEGG's reference pathway by orthology. The organism may not use every step.

Reactions:
  L-4-Hydroxyphenylglycine + L-Arginine + L-Serine => Nocardicin G. 5 ATP + 3 L-4-Hydroxyphenylglycine + L-Arginine + L-Serine + H2O <=> 5 AMP + 5 Diphosphate + Nocardicin G + L-4-Hydroxyphenylglycyl-L-arginine (R10880). Catalysed by MbtH protein: CAL15_06120.
  L-Aspartate => 4-Phospho-L-aspartate. ATP + L-Aspartate <=> ADP + 4-Phospho-L-aspartate (R00480, EC 2.7.2.4). Catalysed by aspartate kinase: CAL15_11765.
  Sulfate => Adenylyl sulfate. ATP + Sulfate <=> Diphosphate + Adenylyl sulfate (R00529, EC 2.7.7.4). Catalysed by sulfate adenylyltransferase subunit 1: CAL15_15760; sulfate adenylyltransferase subunit 2: CAL15_15765.
  Pyruvate + L-Aspartate 4-semialdehyde => (2S,4S)-4-Hydroxy-2,3,4,5-tetrahydrodipicolinate. L-Aspartate 4-semialdehyde + Pyruvate <=> (2S,4S)-4-Hydroxy-2,3,4,5-tetrahydrodipicolinate + H2O (R10147, EC 4.3.3.7). Catalysed by 4-hydroxy-tetrahydrodipicolinate synthase: CAL15_17865, CAL15_00230, CAL15_11930, CAL15_16415, CAL15_19765, CAL15_04070, CAL15_23120, CAL15_07300.
  (2S,4S)-4-Hydroxy-2,3,4,5-tetrahydrodipicolinate => 2,3,4,5-Tetrahydrodipicolinate. 2,3,4,5-Tetrahydrodipicolinate + NAD+ + H2O <=> (2S,4S)-4-Hydroxy-2,3,4,5-tetrahydrodipicolinate + NADH + H+ (R04198, EC 1.17.1.8). Catalysed by 4-hydroxy-tetrahydrodipicolinate reductase: CAL15_18165.
  (2S,4S)-4-Hydroxy-2,3,4,5-tetrahydrodipicolinate => 2,3,4,5-Tetrahydrodipicolinate. 2,3,4,5-Tetrahydrodipicolinate + NADP+ + H2O <=> (2S,4S)-4-Hydroxy-2,3,4,5-tetrahydrodipicolinate + NADPH + H+ (R04199, EC 1.17.1.8). Catalysed by 4-hydroxy-tetrahydrodipicolinate reductase: CAL15_18165.

Other genes on the map:
  CAL15_09745: aspartate-semialdehyde dehydrogenase [K00133; EC 1.2.1.11]

Compounds on the reference map, across all species:
S-Adenosyl-L-methionine; Pyruvate; L-Aspartate; Sulfate; L-Arginine; L-Serine; L-Tyrosine; L-Threonine; Adenylyl sulfate; L-Aspartate 4-semialdehyde; Isonocardicin A; 3-(4-Hydroxyphenyl)pyruvate; Nocardicin E; Nocardicin A; 4-Phospho-L-aspartate; (S)-4-Hydroxymandelate; 4-Hydroxyphenylglyoxylate; 2,3,4,5-Tetrahydrodipicolinate; N-Acetyl-L-2-amino-6-oxopimelate; L-4-Hydroxyphenylglycine; SQ 26180; Nocardicin C; Isonocardicin C; Nocardicin G; (2S,4S)-4-Hydroxy-2,3,4,5-tetrahydrodipicolinate; C20911; C20912; C20913; C20914; C20915; C20916; Tabtoxin; Tabtoxinine-beta-lactam; Isotabtoxin; Tabtoxinine-delta-lactam; N1-Acetyl-tabtoxinine-beta-lactam; Sulfazecin; MM 42842; 3alpha-Hydroxy-3-aminoacylmonobactamic acid

Name of this pathway: Monobactam biosynthesis - Bordetella genomosp. 13
KEGG pathway bgm00261
Class: Metabolism > Biosynthesis of other secondary metabolites

Monobactams are beta-lactam antibiotics containing a monocyclic beta-lactam nucleus, which is structurally different from penicillin and cephalosporin core structures with another fused ring. This diagram shows biosynthesis of nocardicin A, a naturally occurring monobactam, via the pentapeptide formed by condensation of L-4-hydroxyphenylglycine (L-pHPG), L-arginine and L-serine. Other naturally occurring monobactams are also shown but the biosynthetic pathway is not yet fully characterized. Sulfazecin and other 3-aminomonobactamic acid derivatives are derived from serine or threonine, and tabtoxinine-beta-lactam is a phytotoxin. Aztreonam, a synthetic monobactam originally isolated as SQ 26,180 from Chromobacterium violaceum, is the first clinically used monobactam.

Related pathways:
  Alanine, aspartate and glutamate metabolism; Glycine, serine and threonine metabolism; Lysine biosynthesis; Phenylalanine, tyrosine and tryptophan biosynthesis
